mcadre_results (LewisLabUCSD/iCHO3K): CYP Metabolism
Organism: Homo sapiens
3 reactions and 5 genes.

1. 4-Nitrophenol Sulfotransferase (4NPHSULT)
   4-Nitrophenol + 3'-Phosphoadenylyl sulfate => 4-Nitrophenyl sulfate + H+ + Adenosine 3',5'-bisphosphate  (cytosol)
   Genes: (SULT1A2) or (SULT1A1) or (SULT1A2) or (SULT1A3) or (SULT1A1) or (SULT1A3) or (SULT1A1) or (SULT1A1) or (SULT1A3) or (SULT1A1)

2. cytochrome P450 2C8 (P4502C8)
   H+ + NADPH + O2 + paclitaxel => H2O + hydroxylated taxol + NADP+  (cytosol)
   Genes: (CYP2C8) or (CYP2C8)

3. cytochrome P450 2E1 (P4502E1)
   4-Nitrophenol + H+ + NADPH + O2 => 2,4 dihydroxy nitrophenol + H2O + NADP+  (cytosol)
   Genes: CYP2E1

Genes: SULT1A2, SULT1A1, SULT1A3, CYP2C8, CYP2E1